Arachidonic acid metabolism in Sinorhizobium meliloti (strain AK83)
Subsystem of Path2Models BMID000000140734, a genome-scale metabolic model of Sinorhizobium meliloti (strain AK83). It holds 1 reaction and 2 genes.
The model assigns no subsystems; reactions are grouped by the KEGG pathway of their KEGG reaction, so a group may be only a fragment of its pathway. Arrows are two-way because the pipeline did not curate directions.

1. (5-Glutamyl)-peptide:amino-acid 5-glutamyltransferase, EC 2.3.2.2
   H(+) + an L-amino acid + leukotriene C4 ⇌ 5-L-glutamyl amino acid + leukotriene D4  (intracellular)
   Genes: Sinme_4244 or MetaCyc_GJDT_4309_MONOMER
   KEGG R03867